beta-Lactam resistance - Listeria monocytogenes HCC23 (serotype 4a)
KEGG pathway lmh01501
Organism: Listeria monocytogenes HCC23 (serotype 4a) (Prokaryotes > Bacteria > Bacilli > Listeria)
Projected from a reference pathway through KEGG orthologs, so not all of it need apply to this organism.
Class: Human Diseases > Drug resistance: antimicrobial

[Interactions and regulation (reference wiring, genes placed by orthology)]
  beta-Lactam antibiotics inhibits LMHCC_0665 [mrcA], LMHCC_0313 [pbp2A] and LMHCC_2787 [abcA].
  beta-Lactam antibiotics indirectly activates LMHCC_0346 [oppA] group (LMHCC_0346 [oppA], LMHCC_0347 [oppB], LMHCC_0348 [oppC], LMHCC_0349 [oppD], LMHCC_0350 [oppF]).
  beta-Lactam antibiotics activates LMHCC_2387 [blaR1].
  LMHCC_2387 [blaR1] inhibits LMHCC_2388 [blaI].

[Genes]
  LMHCC_0346: oligopeptide ABC transporter, oligopeptide-binding protein [K15580]
  LMHCC_0347: oligopeptide transport system permease protein OppB [K15581]
  LMHCC_0348: oligopeptide transport system permease protein OppC [K15582]
  LMHCC_0349: oligopeptide transport ATP-binding protein OppD [K15583]
  LMHCC_0350: oligopeptide transport ATP-binding protein OppF [K10823]
  LMHCC_2387: peptidase M56 domain membrane protein [K02172]
  LMHCC_2388: transcriptional regulator, BlaI/MecI/CopY family [K02171]
  LMHCC_2787: multidrug resistance ABC transporter ATP-binding and permease protein [K18104; EC 7.6.2.2]
  LMHCC_0665: penicillin-binding protein 1A/1B (PBP1) [K05366; EC 2.4.99.28, 3.4.16.4]
  LMHCC_0313: penicillin-binding protein 1F (PBP-1F) [K12555; EC 2.4.99.28, 3.4.16.4]
